Energy Metabolism in Eubacterium saphenum ATCC 49989
Subsystem of EMBL GEMs Eubacterium saphenum ATCC 49989, a genome-scale metabolic model of Eubacterium saphenum ATCC 49989. It holds 3 reactions and 3 genes.
The model file names no subsystems; reactions are grouped by the subsystem or pathway that their identifiers have in BiGG, VMH, KEGG or MetaCyc, so a group may be only a fragment of its pathway.

reaction | equation | compartment | EC | gene rule | PMID
FERIRDe: Quinon:iron(III) oxidoreductase | 2 Fe3+ [extracellular space] + Ubiquinol [cytosol] => 2 Fe2+ [extracellular space] + 2 H+ [extracellular space] + Ubiquinone [cytosol] | several | - | - | -
NADFADOR: NAD:FAD oxidoreductase | FADH2 + 2 NAD+ + Ferredoxin (reduced form 4:2) <=> FAD + 2 NADH + Ferredoxin (oxidized form 4:2) | cytosol | - | WP_005838459.1 and WP_005838460.1 | -
NADHDH: NADH dehydrogenase | 3 H+ [cytosol] + NADH [cytosol] + Ubiquinone [cytosol] => NAD+ [cytosol] + 2 H+ [extracellular space] + Ubiquinol [cytosol] | several | - | WP_040442044.1 | -